Ecoli_WT_Glc_Reduced.xml (lasillje/MSC-Thermo): genome-scale metabolic model of an organism or community that the file does not name
File Ecoli_WT_Glc_Reduced.xml in the GitHub repository lasillje/MSC-Thermo.

The model has 371 reactions, 214 metabolites and 0 genes. Metabolites by compartment: cytosol 190, extracellular space 16, ext 8.
The model file names no subsystems; reactions are grouped by the subsystem or pathway that their identifiers have in BiGG, VMH, KEGG or MetaCyc, so a group may be only a fragment of its pathway.

Subsystems (reactions, genes):
- Reactions with no subsystem: 316, 0
- Transport: 55, 0